Organism: Homo sapiens
Category: Metabolic

Description
A triglyceride (TG, triacylglycerol, TAG, or triacylglyceride) is an ester derived from glycerol and three fatty acids. Triglycerides are the main constituents of body fat in humans and other animals, as well as vegetable fat. They are also present in the blood to enable the bidirectional transference of adipose fat and blood glucose from the liver, and are a major component of human skin oils. (Wikipedia) De novo biosynthesis of triglycerides is also known as the phosphatidic acid pathway, and it is mainly associated with the liver and adipose tissue. All membrane-localized enzymes are coloured dark green in the image. First, dihydroxyacetone phosphate (or glycerone phosphate) from glycolysis is used by the cytosolic enzyme glycerol-3-phosphate dehydrogenase [NAD(+)] to synthesize sn-glycerol 3-phosphate. Second, the mitochondrial outer membrane enzyme glycerol-3-phosphate acyltransferase esterifies an acyl-group to the sn-1 position of sn-glycerol 3-phosphate to form 1-acyl-sn-glycerol 3-phosphate (lysophosphatidic acid or LPA). The next three steps are localized to the endoplasmic reticulum membrane. The enzyme 1-acyl-sn-glycerol-3-phosphate acyltransferase converts LPA into phosphatidic acid (1,2-diacyl-sn-glycerol 3-phosphate) by esterifying an acyl-group to the sn-2 position of the glycerol backbone. Next, magnesium-dependent phosphatidate phosphatase catalyzes the conversion of phosphatidic acid into diacylglycerol. Last, the enzyme diacylglycerol O-acyltransferase synthesizes triacylglycerol from diacylglycerol and a fatty acyl-CoA.

Proteins
Glycerol-3-phosphate acyltransferase 1, mitochondrial (GPAM, Q9HCL2); Glycerol-3-phosphate dehydrogenase [NAD(+)], cytoplasmic (GPD1, P21695); 1-acyl-sn-glycerol-3-phosphate acyltransferase alpha (AGPAT1, Q99943); Diacylglycerol O-acyltransferase 1 (DGAT1, O75907); Phosphatidate phosphatase LPIN1 (LPIN1, Q14693)

Metabolites
Anteisopentadecanoyl-CoA; Anteisotridecanoyl-CoA; Coenzyme A; DG(i-22:0/a-15:0/0:0); Dihydroxyacetone phosphate; Glycerol 3-phosphate; Hydrogen Ion; Isodocosanoyl-CoA; LPA(i-22:0/0:0); NAD; NADH; PA(i-22:0/a-15:0); Phosphate; TG(i-22:0/a-15:0/a-13:0); Water

Reactions and transport
1. NADH + Dihydroxyacetone phosphate + Hydrogen Ion => NAD + Glycerol 3-phosphate; catalyst: Glycerol-3-phosphate dehydrogenase [NAD(+)], cytoplasmic (GPD1)
2. Isodocosanoyl-CoA + Glycerol 3-phosphate => Coenzyme A + LPA(i-22:0/0:0); catalyst: Glycerol-3-phosphate acyltransferase 1, mitochondrial (GPAM)
3. Anteisopentadecanoyl-CoA + LPA(i-22:0/0:0) => Coenzyme A + PA(i-22:0/a-15:0); catalyst: 1-acyl-sn-glycerol-3-phosphate acyltransferase alpha (AGPAT1)
4. Water + PA(i-22:0/a-15:0) => DG(i-22:0/a-15:0/0:0) + Phosphate; catalyst: Phosphatidate phosphatase LPIN1 (LPIN1)
5. DG(i-22:0/a-15:0/0:0) + Anteisotridecanoyl-CoA => Coenzyme A + TG(i-22:0/a-15:0/a-13:0); catalyst: Diacylglycerol O-acyltransferase 1 (DGAT1)

Linked pathways
Glycolysis via Dihydroxyacetone phosphate

References
PMID 18238778, PMID 21873652, PMID 16214399, PMID 8944226, PMID 24549054, PMID 7772607, PMID 14702039, PMID 17974005

Pathway: De Novo Triacylglycerol Biosynthesis TG(i-22:0/a-15:0/a-13:0) (SMP0041998, PW042902)